Valine, leucine, and isoleucine metabolism in Mycobacterium abscessus 6G 0212
Subsystem of AGORA2 Mycobacterium abscessus 6G 0212, a genome-scale metabolic model of Mycobacterium abscessus 6G 0212, version 2.01. It holds 42 reactions and 78 genes.
Reactions are grouped by the subsystem they have in other AGORA2 strains.

1. (S)-2-methylbutanoyl-CoA:enzyme N6-(dihydrolipoyl)lysine S-(2-methylbutanoyl)transferase, EC 2.3.1.168
   2-methylbutanoyl-CoA(4-) + dihydrolipoamide <-> S-(2-Methylbutanoyl)-dihydrolipoamide + CoA  (cytoplasm)
   Genes: HJ90_RS00445 or HJ90_RS20435 or HJ90_RS15015
   MetaNetX MNXR80058

2. 3-methylbutanoyl-CoA:enzyme N6-(dihydrolipoyl)lysine, EC 2.3.1.168
   dihydrolipoamide + Isovaleryl-CoA <-> S-(2-Methylbutanoyl)-dihydrolipoamide + CoA  (cytoplasm)
   Genes: HJ90_RS15015 or HJ90_RS20435 or HJ90_RS00445
   MetaNetX MNXR80105

3. LPAMMBT2, EC 1.2.4.4
   2-Methyl-1-hydroxybutyl-TPP + lipoamide <-> S-(2-Methylbutanoyl)-dihydrolipoamide + Thiamine diphosphate  (cytoplasm)
   Genes: HJ90_RS20430 and HJ90_RS20425
   MetaNetX MNXR80309

4. Branched-chain alpha-keto acid dehydrogenase, E1 component, beta subunit (EC 1.2.4.4)
   3-methyl-2-oxobutanoate + H+ + Thiamine diphosphate -> 2-Methyl-1-hydroxypropyl-TPP + CO2  (cytoplasm)
   Genes: HJ90_RS20430 and HJ90_RS20425
   MetaNetX MNXR75110

5. LPAMMPT, EC 1.2.4.4
   2-Methyl-1-hydroxypropyl-TPP + lipoamide <-> S-(2-Methylpropanoyl)-dihydrolipoamide + Thiamine diphosphate  (cytoplasm)
   Genes: HJ90_RS20425 and HJ90_RS20430
   MetaNetX MNXR80306

6. 2-methylpropanoyl-coa[c]:enzyme N6-(dihydrolipoyl)lysine, EC 2.3.1.168
   dihydrolipoamide + isobutyryl-CoA(4-) <-> S-(2-Methylpropanoyl)-dihydrolipoamide + CoA  (cytoplasm)
   Genes: HJ90_RS20435 or HJ90_RS15015 or HJ90_RS00445
   MetaNetX MNXR79575

7. 3 methyl 2 oxopentanoate decarboxylase, EC 1.2.4.4
   3-methyl-2-oxopentanoate + H+ + Thiamine diphosphate -> 2-Methyl-1-hydroxybutyl-TPP + CO2  (cytoplasm)
   Genes: HJ90_RS20430 and HJ90_RS20425
   MetaNetX MNXR80308

8. 4-methyl-2-oxopentanoate decarboxylase, EC 1.2.4.4
   4-methyl-2-oxopentanoate + H+ + Thiamine diphosphate -> 3-Methyl-1-hydroxybutyl-TPP + CO2  (cytoplasm)
   Genes: HJ90_RS20425 and HJ90_RS20430
   MetaNetX MNXR75112

9. LPAMMBT, EC 1.2.4.4
   3-Methyl-1-hydroxybutyl-TPP + lipoamide <-> S-(3-Methylbutanoyl)-dihydrolipoamide + Thiamine diphosphate  (cytoplasm)
   Genes: HJ90_RS20425 and HJ90_RS20430
   MetaNetX MNXR80307

10. (S)-2-Aceto-2-hydroxybutanoate pyruvate-lyase (carboxylating), EC 2.2.1.6
   2-Oxobutanoate + Hydroxy ethyl Thiamin diphosphate <-> (S)-2-Aceto-2-hydroxybutanoate + Thiamine diphosphate  (cytoplasm)
   Genes: 1001739.3.3388_7.peg or 1001739.3.3389_6.peg
   MetaNetX MNXR79679

11. (S)-2-Aceto-2-hydroxybutanoate isomerase, EC 1.1.1.86, 5.4.99.3
   (S)-2-Aceto-2-hydroxybutanoate <-> (R)-3-Hydroxy-3-methyl-2-oxopentanoate  (cytoplasm)
   Genes: HJ90_RS08290
   MetaNetX MNXR76597

12. (R)-2,3-Dihydroxy-3-methylpentanoate:NADP+ oxidoreductase, EC 1.1.1.86
   (R)-2,3-Dihydroxy-3-methylpentanoate + NADP+ <-> (R)-3-Hydroxy-3-methyl-2-oxopentanoate + H+ + NADPH  (cytoplasm)
   Genes: HJ90_RS08290
   MetaNetX MNXR83171

13. ketol-acid reductoisomerase (2-Acetolactate), EC 1.1.1.86
   (S)-2-Aceto-2-hydroxybutanoate + H+ + NADPH <-> (R)-2,3-Dihydroxy-3-methylpentanoate + NADP+  (cytoplasm)
   Genes: 1001739.3.3387.peg

14. Dihydroxy-acid dehydratase (2,3-dihydroxy-3-methylpentanoate), EC 4.2.1.9
   (R)-2,3-Dihydroxy-3-methylpentanoate -> 3-methyl-2-oxopentanoate + H2O  (cytoplasm)
   Genes: 1001739.3.4634.peg or 1001739.3.4730.peg
   MetaNetX MNXR79704

15. Isoleucine Transaminase, EC 2.6.1.42
   2-Oxoglutarate + L-isoleucine <-> 3-methyl-2-oxopentanoate + L-glutamate  (cytoplasm)
   Genes: 1001739.3.1998_18.peg
   Rhea 24804; KEGG R02199; MetaNetX MNXR96228

16. Leucine Transaminase, EC 2.6.1.42, 2.6.1.6, 2.6.1.67
   2-Oxoglutarate + L-leucine <-> 4-methyl-2-oxopentanoate + L-glutamate  (cytoplasm)
   Genes: 1001739.3.1998_18.peg
   Rhea 18324; KEGG R01090; MetaNetX MNXR96229

17. Valine Transaminase, EC 2.6.1.42, 2.6.1.6
   2-Oxoglutarate + L-valine <-> 3-methyl-2-oxobutanoate + L-glutamate  (cytoplasm)
   Genes: 1001739.3.1998_18.peg
   KEGG R01214; MetaNetX MNXR96230

18. 3-methyl-2-oxobutanoate synthase, EC 2.3.3.13, 4.1.3.12
   3-Carboxy-3-hydroxy-4-methylpentanoate + CoA + H+ <-> 3-methyl-2-oxobutanoate + Acetyl-CoA + H2O  (cytoplasm)
   Genes: 1001739.3.291.peg
   MetaNetX MNXR3135

19. pyruvatethiamin diphosphate acetaldehydetransferase, EC 2.2.1.6
   H+ + Pyruvate + Thiamine diphosphate -> CO2 + Hydroxy ethyl Thiamin diphosphate  (cytoplasm)
   Genes: (HJ90_RS08285 and HJ90_RS08280) or HJ90_RS15320 or (HJ90_RS00440 and HJ90_RS00435)
   MetaNetX MNXR73600

20. 2-Acetolactate pyruvate-lyase (carboxylating), EC 2.2.1.6
   (S)-2-Acetolactate + Thiamine diphosphate <-> Hydroxy ethyl Thiamin diphosphate + Pyruvate  (cytoplasm)
   Genes: 1001739.3.3388_7.peg or 1001739.3.3389_6.peg
   MetaNetX MNXR70454

21. Lipoamide synthase, EC 1.2.4.1
   S-Acetyldihydrolipoamide + Thiamine diphosphate -> Hydroxy ethyl Thiamin diphosphate + lipoamide  (cytoplasm)
   Genes: HJ90_RS15320 or (HJ90_RS00440 and HJ90_RS00435)
   MetaNetX MNXR79609

22. (S)-2-methylbutanoyl-coa[c]:acceptor 2,3-oxidoreductase, EC 1.3.8.1, 1.3.8.7, 1.3.99.12
   2-methylbutanoyl-CoA(4-) + FAD <-> 2-methylcrotonoyl-CoA(4-) + FADH2  (cytoplasm)
   Genes: HJ90_RS18640 or HJ90_RS07455
   MetaNetX MNXR81481

23. 3-hydroxyisobutyryl-CoA hydrolase, EC 3.1.2.4
   (S)-3-Hydroxyisobutyryl-CoA + H2O -> 3-hydroxy-2-methylpropanoate + CoA + H+  (cytoplasm)
   Genes: HJ90_RS18645
   MetaNetX MNXR32754

24. 3 hydroxyisobutyrate dehydrogenase, EC 1.1.1.31
   3-hydroxy-2-methylpropanoate + NAD+ -> 2-methyl-3-oxopropanoate + H+ + NADH  (cytoplasm)
   Genes: HJ90_RS18480 or HJ90_RS02500 or HJ90_RS18650 or HJ90_RS04450 or HJ90_RS21065 or HJ90_RS21075 or HJ90_RS20645
   MetaNetX MNXR2960

25. methylmalonate-semialdehyde dehydrogenase, EC 1.2.1.27
   2-methyl-3-oxopropanoate + CoA + NAD+ -> CO2 + NADH + Propanoyl-CoA  (cytoplasm)
   Genes: HJ90_RS18635 or HJ90_RS03150
   MetaNetX MNXR3609

26. (S)-2-methylbutanoyl-CoA:oxygen 2,3-oxidoreductase, EC 1.3.8.1
   2 2-methylbutanoyl-CoA(4-) + O2 -> 2 2-methylcrotonoyl-CoA(4-) + 2 H2O  (cytoplasm)
   Genes: HJ90_RS12815 or HJ90_RS21880 or HJ90_RS03195 or HJ90_RS06995 or HJ90_RS07460 or HJ90_RS10140 or HJ90_RS15425 or HJ90_RS23235 or HJ90_RS00470 or HJ90_RS24495 or HJ90_RS06715 or HJ90_RS21875 or HJ90_RS06800 or HJ90_RS09280 or HJ90_RS19565 or HJ90_RS21885 or HJ90_RS14360 or HJ90_RS13390 or HJ90_RS07000 or HJ90_RS09690 or HJ90_RS12500
   MetaNetX MNXR79601

27. 3-Methylbutanoyl-CoA:(acceptor) 2,3-oxidoreductase, EC 1.3.8.4
   FAD + Isovaleryl-CoA <-> 3-methylbut-2-enoyl-CoA(4-) + FADH2  (cytoplasm)
   Genes: HJ90_RS19550 or HJ90_RS02235 or HJ90_RS14340 or HJ90_RS14425
   MetaNetX MNXR81484

28. Methylcrotonyl-CoA carboxylase, EC 6.4.1.4
   3-methylbut-2-enoyl-CoA(4-) + ATP + Bicarbonate <-> trans-3-methylglutaconyl-CoA(5-) + ADP + H+ + phosphate  (cytoplasm)
   Genes: HJ90_RS19560 or HJ90_RS02230 or HJ90_RS14420 or (unknown gene and (HJ90_RS06740 or HJ90_RS02225 or HJ90_RS19555 or HJ90_RS14415))
   MetaNetX MNXR3438

29. (S)-3-Hydroxy-3-methylglutaryl-CoA hydro-lyase, EC 4.2.1.18
   Hydroxymethylglutaryl-CoA <-> trans-3-methylglutaconyl-CoA(5-) + H2O  (cytoplasm)
   Genes: HJ90_RS19570
   MetaNetX MNXR3519

30. acyl-CoA dehydrogenase (Isobutiryl-CoA), EC 1.3.8.1
   2 isobutyryl-CoA(4-) + O2 -> 2 2-Methylprop-2-enoyl-CoA + 2 H2O  (cytoplasm)
   Genes: HJ90_RS13390 or HJ90_RS14360 or HJ90_RS21885 or HJ90_RS19565 or HJ90_RS12500 or HJ90_RS09690 or HJ90_RS07000 or HJ90_RS00470 or HJ90_RS15425 or HJ90_RS23235 or HJ90_RS09280 or HJ90_RS06800 or HJ90_RS21875 or HJ90_RS06715 or HJ90_RS24495
   MetaNetX MNXR428

31. 2-Methylpropanoyl-coa[c]:(acceptor) 2,3-oxidoreductase, EC 1.3.8.1, 1.3.8.7, 1.3.99.12
   FAD + isobutyryl-CoA(4-) <-> 2-Methylprop-2-enoyl-CoA + FADH2  (cytoplasm)
   Genes: HJ90_RS18640 or HJ90_RS07455
   MetaNetX MNXR81485

32. dihydroxy-acid dehydratase (2,3-dihydroxy-3-methylbutanoate), EC 4.2.1.9
   (R)-2,3-Dihydroxy-3-methylbutanoate -> 3-methyl-2-oxobutanoate + H2O  (cytoplasm)
   Genes: 1001739.3.4634.peg or 1001739.3.4730.peg
   MetaNetX MNXR68691

33. (2R,3S)-3-methylmalate:NAD+ oxidoreductase
   D-erythro-3-Methylmalate + NAD+ -> 2-Oxobutanoate + CO2 + NADH  (cytoplasm)
   Genes: 1001739.3.3367.peg

34. 3-isopropylmalate dehydrogenase (EC 1.1.1.85)
   3-Carboxy-2-hydroxy-4-methylpentanoate + NAD+ <-> 3-Carboxy-4-methyl-2-oxopentanoate + H+ + NADH  (cytoplasm)
   Genes: 1001739.3.3367.peg
   MetaNetX MNXR3132

35. 2-Oxo-4-methyl-3-carboxypentanoate decarboxylation, EC 1.1.1.85
   3-Carboxy-4-methyl-2-oxopentanoate + H+ -> 4-methyl-2-oxopentanoate + CO2  (cytoplasm)
   MetaNetX MNXR3962

36. 3-isopropylmalate dehydratase, EC 4.2.1.33
   3-Carboxy-2-hydroxy-4-methylpentanoate <-> 2-Isopropylmaleate + H2O  (cytoplasm)
   Genes: 1001739.3.3357_16.peg or 1001739.3.3358_15.peg
   MetaNetX MNXR3134

37. 2-isopropylmalate hydratase, EC 4.2.1.33
   2-Isopropylmaleate + H2O <-> 3-Carboxy-3-hydroxy-4-methylpentanoate  (cytoplasm)
   Genes: 1001739.3.3357_16.peg or 1001739.3.3358_15.peg
   MetaNetX MNXR3133

38. ketol-acid reductoisomerase (2,3-dihydroxy-3-methylbutanoate), EC 1.1.1.86
   (R)-2,3-Dihydroxy-3-methylbutanoate + NADP+ <-> (S)-2-Acetolactate + H+ + NADPH  (cytoplasm)
   Genes: 1001739.3.3387.peg
   MetaNetX MNXR69294

39. (S)-2-Acetolactate isomerase, EC 5.4.99.3, 1.1.1.86
   (S)-2-Acetolactate <-> 2-Oxo-3-hydroxyisovalerate  (cytoplasm)
   Genes: 1001739.3.3387.peg
   MetaNetX MNXR74397

40. ketol-acid reductoisomerase (2,3-dihydroxy-3-methylbutanoate), EC 1.1.1.86
   (R)-2,3-Dihydroxy-3-methylbutanoate + NADP+ <-> 2-Oxo-3-hydroxyisovalerate + H+ + NADPH  (cytoplasm)
   Genes: 1001739.3.3387.peg
   MetaNetX MNXR74267

41. 2-Methylacetyl-CoA thiolase, EC 2.3.1.16
   2-methylacetoacetyl-CoA(4-) + CoA -> Acetyl-CoA + Propanoyl-CoA  (cytoplasm)
   Genes: HJ90_RS20650 or HJ90_RS17285 or HJ90_RS10120 or HJ90_RS20715 or HJ90_RS07610 or HJ90_RS21850 or HJ90_RS15420 or HJ90_RS18620 or HJ90_RS20400 or HJ90_RS19925 or HJ90_RS22990 or HJ90_RS02705
   MetaNetX MNXR342

42. methylmalonate-semialdehyde dehydrogenase (malonic semialdehyde), EC 1.2.1.27
   CoA + 3-oxopropanoate + NAD+ -> Acetyl-CoA + CO2 + NADH  (cytoplasm)
   Genes: HJ90_RS18635 or HJ90_RS03150
   MetaNetX MNXR3607

Genes: HJ90_RS08290, HJ90_RS00445, HJ90_RS20435, HJ90_RS15015, HJ90_RS18640, HJ90_RS07455, HJ90_RS18645, HJ90_RS20430, HJ90_RS20425, 1001739.3.291.peg, 1001739.3.3388_7.peg, 1001739.3.3389_6.peg, HJ90_RS08285, HJ90_RS08280, HJ90_RS15320, HJ90_RS00440, HJ90_RS00435, HJ90_RS12815, HJ90_RS21880, HJ90_RS03195, HJ90_RS06995, HJ90_RS07460, HJ90_RS10140, HJ90_RS15425, HJ90_RS23235, HJ90_RS00470, HJ90_RS24495, HJ90_RS06715, HJ90_RS21875, HJ90_RS06800, HJ90_RS09280, HJ90_RS19565, HJ90_RS21885, HJ90_RS14360, HJ90_RS13390, HJ90_RS07000, HJ90_RS09690, HJ90_RS12500, HJ90_RS19550, HJ90_RS02235, HJ90_RS14340, HJ90_RS14425, 1001739.3.3387.peg, 1001739.3.4634.peg, 1001739.3.4730.peg, HJ90_RS18480, HJ90_RS02500, HJ90_RS18650, HJ90_RS04450, HJ90_RS21065, HJ90_RS21075, HJ90_RS20645, 1001739.3.1998_18.peg, 1001739.3.3367.peg, 1001739.3.3357_16.peg, 1001739.3.3358_15.peg, HJ90_RS20650, HJ90_RS17285, HJ90_RS10120, HJ90_RS20715, HJ90_RS07610, HJ90_RS21850, HJ90_RS15420, HJ90_RS18620, HJ90_RS20400, HJ90_RS19925, HJ90_RS22990, HJ90_RS02705, HJ90_RS19560, HJ90_RS02230, HJ90_RS14420, HJ90_RS06740, HJ90_RS02225, HJ90_RS19555, HJ90_RS14415, HJ90_RS19570, HJ90_RS18635, HJ90_RS03150